AGORA2 Staphylococcus aureus subsp aureus M876: CoA synthesis
Organism: Staphylococcus aureus subsp aureus M876
11 reactions and 10 genes.

1. acyl-carrier protein synthase, EC 2.7.8.7
   apoprotein + CoA -> acyl carrier protein + H+ + adenosine 3,5-bismonophosphate(4-)  (cytosol)
   Genes: SAEG_RS17025

2. 3-methyl-2-oxobutanoate hydroxymethyltransferase, EC 2.1.2.11
   3-methyl-2-oxobutanoate + H2O + 5,10-Methylenetetrahydrofolate -> 2-Dehydropantoate + 5,6,7,8-Tetrahydrofolate  (cytosol)
   Genes: 585158.3.653.peg

3. 2-dehydropantoate 2-reductase, EC 1.1.1.169
   2-Dehydropantoate + H+ + NADPH -> NADP+ + (R)-Pantoate  (cytosol)
   Genes: 585158.3.501.peg or 585158.3.654.peg

4. pantothenate synthase, EC 6.3.2.1
   beta-alanine + ATP + (R)-Pantoate -> AMP + H+ + (R)-Pantothenate + Diphosphate  (cytosol)
   Genes: 585158.3.652.peg

5. Pantothenate Kinase, EC 2.7.1.33
   ATP + (R)-Pantothenate -> D-4-Phosphopantothenate + ADP + H+  (cytosol)
   Genes: 585158.3.2669_8.peg

6. Phosphopantothenate-Cysteine Ligase, EC 6.3.2.-, 6.3.2.5
   D-4-Phosphopantothenate + ATP + L-cysteine -> N-((R)-4-Phosphopantothenoyl)-L-cysteine + AMP + H+ + Diphosphate  (cytosol)
   Genes: SAEG_RS12325

7. Phosphopantothenoylcysteine Decarboxylase, EC 4.1.1.36
   N-((R)-4-Phosphopantothenoyl)-L-cysteine + H+ -> CO2 + Pantetheine 4-phosphate  (cytosol)
   Genes: 585158.3.1655.peg

8. Phosphopantetheine Adenylyltransferase (Ec 2.7.7.3)
   ATP + H+ + Pantetheine 4-phosphate -> Dephospho-CoA + Diphosphate  (cytosol)
   Genes: 585158.3.1563_15.peg

9. Dephospho Coenzyme A Kinase, EC 2.7.1.24
   ATP + Dephospho-CoA -> ADP + CoA + H+  (cytosol)
   Genes: 585158.3.2201_12.peg

10. ATP:Pantothenate 4-Phosphotransferase, EC 2.7.1.33
   ATP + pantetheine <-> ADP + H+ + Pantetheine 4-phosphate  (cytosol)
   Genes: 585158.3.2669_8.peg

11. (R)-4-Phosphopantothenate:L-Cysteine Ligase Ec:6.3.2.5
   D-4-Phosphopantothenate + CTP + L-cysteine -> N-((R)-4-Phosphopantothenoyl)-L-cysteine + CMP + H+ + Diphosphate  (cytosol)
   Genes: 585158.3.1655.peg